Bile acid metabolism in Escherichia coli KTE181
Subsystem of AGORA2 Escherichia coli KTE181, a genome-scale metabolic model of Escherichia coli KTE181, version 2.01. It holds 6 reactions and 2 genes.

1. 7-alpha-hydroxysteroid dehydrogenase (7AHSDH)
   Cholate + NAD+ <-> 3alpha,12alpha-Dihydroxy-7-oxo-5beta-cholanate + H+ + NADH  (cytosol)

2. 7-alpha hydroxysteroid dehydrogenase, NAD+ dependent, cholate specific, periplasmatic (7AHSDHepp)
   Cholate [periplasm] + NAD+ [cytosol] <-> 3alpha,12alpha-Dihydroxy-7-oxo-5beta-cholanate [periplasm] + H+ [cytosol] + NADH [cytosol]

3. 7-alpha hydroxysteroid dehydrogenase, NAD+ dependent, chenodeoxycholate specific, periplasmatic (CDCA7aHSDHepp)
   chenodeoxycholate [periplasm] + NAD+ [cytosol] <-> 7-Dehydrochenodeoxycholate [periplasm] + H+ [cytosol] + NADH [cytosol]

4. Glycodeoxycholate hydrolysis by bile salt hydrolase (EC 3.5.1.24), periplasmatic (GDCABSHepp)
   Glycodeoxycholic Acid + H2O -> deoxycholic acid + Glycine + H+  (periplasm)

5. rxn03289 (HC01459OR)
   3alpha,7alpha,12alpha,24-Tetrahydroxy-5beta-cholestanoyl-CoA + NAD+ <-> 3alpha,7alpha,12alpha-trihydroxy-24-oxo-5beta-cholestan-26-oyl-CoA(4-) + H+ + NADH  (cytosol)
   Genes: A139_RS13885 or A139_RS05965

6. Taurodeoxycholate hydrolysis by bile salt hydrolase (EC 3.5.1.24), periplasmatic (TDCABSHepp)
   H2O + Taurodeoxycholic acid -> deoxycholic acid + Taurine  (periplasm)